Butanoate metabolism in Staphylococcus aureus subsp aureus 091751
Subsystem of AGORA2 Staphylococcus aureus subsp aureus 091751, a genome-scale metabolic model of Staphylococcus aureus subsp aureus 091751, version 2.01. It holds 5 reactions and 5 genes.

1. acetolactate decarboxylase, EC 4.1.1.5
   (S)-2-Acetolactate + proton => (R)-Acetoin + Carbon dioxide  (cytosol)
   Genes: S091751_RS05210 or S091751_RS05940
   MetaNetX MNXR79588

2. acetoin dehydrogenase complex, EC 2.3.1.190
   (R)-Acetoin + Coenzyme A + Nicotinamide adenine dinucleotide <=> Acetaldehyde + Acetyl-CoA + proton + Nicotinamide adenine dinucleotide - reduced  (cytosol)
   MetaNetX MNXR9077

3. R R butanediol dehydrogenase, EC 1.1.1.4
   R R 2 3 Butanediol + Nicotinamide adenine dinucleotide <=> (R)-Acetoin + proton + Nicotinamide adenine dinucleotide - reduced  (cytosol)
   Genes: S091751_RS07985
   MetaNetX MNXR79587

4. acyl-CoA dehydrogenase (butanoyl-CoA), EC 1.3.8.1
   crotonoyl-CoA(4-) + proton + Nicotinamide adenine dinucleotide - reduced <=> Butanoyl-CoA + Nicotinamide adenine dinucleotide  (cytosol)
   Genes: S091751_RS07410 or S091751_RS14770
   MetaNetX MNXR410

5. acyl-CoA dehydrogenase (hexanoyl-CoA), EC 1.3.8.1
   proton + trans-Hex-2-enoyl-CoA + Nicotinamide adenine dinucleotide - reduced <=> Hexanoyl-CoA (n-C6:0CoA) + Nicotinamide adenine dinucleotide  (cytosol)
   Genes: S091751_RS14770 or S091751_RS07410
   MetaNetX MNXR413

Genes: S091751_RS05210, S091751_RS05940, S091751_RS07410, S091751_RS14770, S091751_RS07985